kegg:Biosynthesis of secondary metabolites in Pseudomonas putida KT2440
Subsystem of Pseudomonas putida KT2440 (brsynth/rptools), a genome-scale metabolic model of Pseudomonas putida KT2440. It holds 164 reactions and 191 genes.

reaction | equation | compartment | EC | gene rule | PMID
R11895B3D | diphosphate + 1-(5-phospho-beta-D-ribosyl)-ATP <=> ATP + 5-phospho-alpha-D-ribose 1-diphosphate | cytoplasm | 2.4.2.17 | HIS1_PSEPK | -
R10DA26CA | anthranilate + 5-phospho-alpha-D-ribose 1-diphosphate => diphosphate + N-(5-phospho-beta-D-ribosyl)anthranilate | cytoplasm | 2.4.2.18 | TRPD_PSEPK | -
R19DC042B | 1-(2-carboxyphenylamino)-1-deoxy-D-ribulose 5-phosphate <=> N-(5-phospho-beta-D-ribosyl)anthranilate | cytoplasm | 5.3.1.24 | TRPF_PSEPK | -
RC63EFB16 | H2O + L-glutamine + 5-phospho-alpha-D-ribose 1-diphosphate => diphosphate + L-glutamate + 5-phospho-beta-D-ribosylaminium(1-) | cytoplasm | 2.4.2.14 | Q88LD5_PSEPK | -
R16FBD0E6 | L-valine + 2-oxoglutarate <=> 3-methyl-2-oxobutanoate + L-glutamate | cytoplasm | 2.6.1.42, 2.6.1.6 | Q88H54_PSEPK | -
R500176AE | (6R)-5,10-methylenetetrahydrofolate + H2O + 3-methyl-2-oxobutanoate => (6S)-5,6,7,8-tetrahydrofolate + 2-dehydropantoate | cytoplasm | 2.1.2.11 | PANB_PSEPK | -
R33AD4AE6 | (6R)-5,10-methylenetetrahydrofolate + H2O + glycine <=> L-serine + (6S)-5,6,7,8-tetrahydrofolate | cytoplasm | 2.1.2.1 | GLYA1_PSEPK or GLYA2_PSEPK | -
R14957F70 | H2O + D-glyceraldehyde 3-phosphate + L-tryptophan <=> L-serine + (1S,2R)-1-C-(indol-3-yl)glycerol 3-phosphate | cytoplasm | 4.2.1.20 | TRPA_PSEPK and TRPB_PSEPK | -
R5F46211E | CoA + O-acetyl-L-serine <=> acetyl-CoA + L-serine | cytoplasm | 2.3.1.30 | Q88PL0_PSEPK | -
R1BD00C68 | H(+) + malonyl-CoA + ADP + phosphate <=> acetyl-CoA + ATP + hydrogencarbonate | cytoplasm | 6.4.1.2 | ACCA_PSEPK and ACCD_PSEPK and Q88QD5_PSEPK and Q88QD6_PSEPK | -
R3662C7FC | diphosphate + AMP + acetyl-CoA <=> CoA + acetate + ATP | cytoplasm | 6.2.1.1 | ACSA1_PSEPK or ACSA2_PSEPK | -
R65796506_2 | 2 H(+) + NADH + acetate <=> H2O + acetaldehyde + NAD(+) | cytoplasm | 1.2.1.3, 1.2.1.5 | Q88QE9_PSEPK | -
R1E93863E | L-threonine <=> glycine + acetaldehyde | cytoplasm | 4.1.2.48, 4.1.2.5 | Q88R13_PSEPK | -
RB87F9B6 | glycine + ATP + 5-phospho-beta-D-ribosylaminium(1-) => H(+) + N(1)-(5-phospho-D-ribosyl)glycinamide(1-) + ADP + phosphate | cytoplasm | 6.3.4.13 | PUR2_PSEPK | -
RA6E23FBB | H(+) + N(2)-formyl-N(1)-(5-phospho-D-ribosyl)glycinamide(2-) + (6S)-5,6,7,8-tetrahydrofolate <=> (6S)-10-formyltetrahydrofolate + N(1)-(5-phospho-D-ribosyl)glycinamide(1-) | cytoplasm | 2.1.2.2 | Q88MB0_PSEPK | -
R52A90450 | (6S)-10-formyltetrahydrofolate + 5-amino-1-(5-phospho-D-ribosyl)imidazole-4-carboxamide <=> 5-formamido-1-(5-phospho-D-ribosyl)imidazole-4-carboxamide(2-) + (6S)-5,6,7,8-tetrahydrofolate | cytoplasm | 2.1.2.3 | PUR9_PSEPK | -
R26F0C5C0 | IMP + H2O <=> 5-formamido-1-(5-phospho-D-ribosyl)imidazole-4-carboxamide(2-) | cytoplasm | 2.1.2.3, 3.5.4.10 | PUR9_PSEPK | -
RD2EBF8F3 | homocysteine zwitterion + (6S)-5-methyl-5,6,7,8-tetrahydrofolate <=> L-methionine + (6S)-5,6,7,8-tetrahydrofolate | cytoplasm | 2.1.1.13 | Q88KB5_PSEPK | -
R276A6E5E | H2O + ATP + L-methionine => diphosphate + S-adenosyl-L-methionine + phosphate | cytoplasm | 2.5.1.6 | METK_PSEPK | -
R8C29940F | 2 S-adenosyl-L-methionine + coproporphyrinogen III => 2 CO2 + 2 5'-deoxyadenosine + protoporphyrinogen IX + 2 L-methionine | cytoplasm | 1.3.98.3, 1.3.99.22 | Q88F35_PSEPK | -
RB1465468 | homocysteine zwitterion + 5-methyltetrahydropteroyltri-L-glutamate <=> tetrahydropteroyltri-L-glutamate + L-methionine | cytoplasm | 2.1.1.14 | Q88JF1_PSEPK | -
RC2158FA0 | 2 S-adenosyl-L-methionine + uroporphyrinogen III => H(+) + 2 S-adenosyl-L-homocysteine + precorrin-2 | cytoplasm | 2.1.1.107 | CYSG_PSEPK or Q88L45_PSEPK | -
RC5502FE5 | precorrin-2 + NAD(+) => 2 H(+) + NADH + sirohydrochlorin | cytoplasm | 1.3.1.76 | CYSG_PSEPK | -
RA52020E4 | Fe(2+) + sirohydrochlorin => 2 H(+) + siroheme | cytoplasm | 4.99.1.4 | CYSG_PSEPK | -
RE55038BE_2 | glycine + (6S)-5,6,7,8-tetrahydrofolate + NAD(+) => NADH + CO2 + NH4(+) + (6R)-5,10-methylenetetrahydrofolate | cytoplasm | 1.4.4.2, 1.8.1.4, 2.1.2.10 | (GCSH1_PSEPK and GCSP1_PSEPK and Q88FB1_PSEPK and Q88P67_PSEPK) or (GCSH2_PSEPK and GCSP2_PSEPK and GCST_PSEPK and Q88FB1_PSEPK) | -
R8B7D9DD0_1 | NH4(+) + pyruvate <=> L-serine | cytoplasm | 4.3.1.15, 4.3.1.17, 4.3.1.19 | Q88I57_PSEPK or Q88P66_PSEPK or Q88R37_PSEPK | -
R8B7D9DD0_2 | NH4(+) + pyruvate <=> L-serine | cytoplasm | 4.3.1.15, 4.3.1.17, 4.3.1.19 | Q88CN1_PSEPK or Q88HB4_PSEPK | -
RA28EF8C0 | indole + L-serine => H2O + L-tryptophan | cytoplasm | 4.2.1.122, 4.2.1.20 | TRPB_PSEPK | -
RE55038BE_1 | NADH + CO2 + NH4(+) + (6R)-5,10-methylenetetrahydrofolate => glycine + (6S)-5,6,7,8-tetrahydrofolate + NAD(+) | cytoplasm | 1.4.4.2, 1.8.1.4, 2.1.2.10 | GCST_PSEPK or Q88P67_PSEPK | -
R1AFE463C | H2O + NAD(+) + (S)-2-amino-6-oxohexanoate => 2 H(+) + NADH + L-2-aminoadipate | cytoplasm | 1.2.1.31 | Q88CC3_PSEPK | -
R29CE564 | H(+) + NADH + oxaloacetate <=> NAD(+) + (S)-malate | cytoplasm | 1.1.1.299, 1.1.1.37 | MDH_PSEPK | -
R3333A5C0 | H(+) + NADH + 2-methyl-3-oxobutanoyl-CoA <=> (2S,3S)-3-hydroxy-2-methylbutanoyl-CoA + NAD(+) | cytoplasm | 1.1.1.178, 1.1.1.35 | - | -
R4AB610A3 | CoA + 2-oxoglutarate + NAD(+) => NADH + CO2 + succinyl-CoA | cytoplasm | 1.2.1.52, 1.2.4.2, 1.8.1.4, 2.3.1.61 | Q88FA9_PSEPK and Q88FB0_PSEPK and Q88FB1_PSEPK | -
RA3DDFF9E | CoA + succinate + ATP <=> ADP + phosphate + succinyl-CoA | cytoplasm | 6.2.1.5 | Q88FB3_PSEPK and SUCC_PSEPK | -
R5B628301 | D-glycerate + NAD(+) <=> H(+) + NADH + 3-hydroxypyruvate | cytoplasm | 1.1.1.26, 1.1.1.29, 1.1.1.81 | Q88PT6_PSEPK | -
R5EDF42A7 | prephenate + NAD(+) => NADH + CO2 + 3-(4-hydroxyphenyl)pyruvate | cytoplasm | 1.3.1.12 | Q88M05_PSEPK | -
R7F0E3AF7 | 3-(4-hydroxyphenyl)pyruvate + L-glutamate <=> 2-oxoglutarate + L-tyrosine | cytoplasm | 2.6.1.1, 2.6.1.5, 2.6.1.57, 2.6.1.9 | Q88GX7_PSEPK or Q88LG1_PSEPK | -
R39997F27 | L-leucine + 2-oxoglutarate <=> 4-methyl-2-oxopentanoate + L-glutamate | cytoplasm | 2.6.1.42, 2.6.1.6, 2.6.1.67 | Q88H54_PSEPK | -
R57BBA729 | 2-oxoglutarate + L-aspartate <=> oxaloacetate + L-glutamate | cytoplasm | 2.6.1.1 | Q88GK0_PSEPK | -
RFA5C4F15 | H2O + acetyl-CoA + oxaloacetate => H(+) + CoA + citrate | cytoplasm | 2.3.3.1, 2.3.3.16, 2.3.3.3 | Q88FA4_PSEPK | -
RCB2584A5 | citrate <=> H2O + cis-aconitate | cytoplasm | 4.2.1.3 | Q88KF1_PSEPK or Q88L24_PSEPK | -
R79C39036 | H2O + cis-aconitate <=> isocitrate | cytoplasm | 4.2.1.3 | Q88KF1_PSEPK or Q88L24_PSEPK | -
RC196FD81 | isocitrate => succinate + glyoxylate | cytoplasm | 4.1.3.1 | Q88FI0_PSEPK | -
R59C3623B | H2O + acetyl-CoA + glyoxylate => H(+) + CoA + (S)-malate | cytoplasm | 2.3.3.9 | MASZ_PSEPK | -
RED78552D | H2O + fumarate <=> (S)-malate | cytoplasm | 4.2.1.2 | FUMC_PSEPK or Q88PA6_PSEPK or Q88PF3_PSEPK | -
R910B980C | 2-oxoglutarate + L-isoleucine <=> (S)-3-methyl-2-oxopentanoate + L-glutamate | cytoplasm | 2.6.1.42 | Q88H54_PSEPK | -
RA8F9802D | 2-acetamido-5-oxopentanoate + L-glutamate <=> 2-oxoglutarate + N(2)-acetyl-L-ornithine | cytoplasm | 2.6.1.11 | ARGD_PSEPK | -
R83ED5B3 | H(+) + 2-oxoglutarate + L-glutamine + NADPH => NADP(+) + 2 L-glutamate | cytoplasm | 1.4.1.13 | Q88CV4_PSEPK and Q88CV5_PSEPK | -
R42D0EFCB | H(+) + NADPH + dihydroxyacetone phosphate <=> NADP(+) + sn-glycerol 3-phosphate | cytoplasm | 1.1.1.94 | GPDA_PSEPK | -
R81D004DA | 2-acetamido-5-oxopentanoate + NADP(+) + phosphate <=> H(+) + N-acetyl-L-gamma-glutamyl phosphate(3-) + NADPH | cytoplasm | 1.2.1.38 | ARGC2_PSEPK | -
RC9D3A194 | H(+) + NADPH + 3-dehydroshikimate <=> NADP(+) + shikimate | cytoplasm | 1.1.1.25, 1.1.1.282 | Q88IJ7_PSEPK or Q88RQ5_PSEPK | -
RD7AE4A96 | NADP(+) + beta-D-glucose 6-phosphate => H(+) + 6-phospho-D-glucono-1,5-lactone + NADPH | cytoplasm | 1.1.1.363, 1.1.1.49 | Q88P31_PSEPK | -
R3BABACC5 | H2O + 6-phospho-D-glucono-1,5-lactone => H(+) + 6-phospho-D-gluconate | cytoplasm | 3.1.1.31 | Q88P30_PSEPK | -
RE3198A0B | 6-phospho-D-gluconate + NADP(+) => CO2 + D-ribulose 5-phosphate + NADPH | cytoplasm | 1.1.1.351, 1.1.1.44 | Q88FP6_PSEPK | -
R243773E7 | D-ribulose 5-phosphate <=> D-xylulose 5-phosphate | cytoplasm | 5.1.3.1 | Q88QS3_PSEPK | -
R86D6FB41 | D-ribulose 5-phosphate => H(+) + 2-hydroxy-3-oxobutyl phosphate + formate | cytoplasm | 4.1.99.12 | Q88GB1_PSEPK or Q88QH7_PSEPK or RIBB_PSEPK | -
R8AFA63BD | 2-hydroxy-3-oxobutyl phosphate + 5-amino-6-(D-ribitylamino)uracil => H(+) + 6,7-dimethyl-8-(1-D-ribityl)lumazine + 2 H2O + phosphate | cytoplasm | 2.5.1.78, 2.5.1.9 | RISB_PSEPK | -
RAFD42FFA | H(+) + 2 6,7-dimethyl-8-(1-D-ribityl)lumazine => riboflavin + 5-amino-6-(D-ribitylamino)uracil | cytoplasm | 2.5.1.9 | Q88QH8_PSEPK | -
R6828AD40 | riboflavin + ATP => H(+) + FMN + ADP | cytoplasm | 2.7.1.26 | Q88Q93_PSEPK | -
RBB942DF5 | H(+) + FMN + ATP => diphosphate + FAD | cytoplasm | 2.7.7.2 | Q88Q93_PSEPK | -
R4346518 | ATP + shikimate => H(+) + 3-phosphoshikimate + ADP | cytoplasm | 2.7.1.71 | AROK_PSEPK | -
R5F01904 | 3-phosphoshikimate + phosphoenolpyruvate <=> 5-O-(1-carboxyvinyl)-3-phosphoshikimate + phosphate | cytoplasm | 2.5.1.19 | Q88M05_PSEPK | -
RAB311DE2 | 5-O-(1-carboxyvinyl)-3-phosphoshikimate => chorismate + phosphate | cytoplasm | 4.2.3.5 | AROC_PSEPK | -
RE7186160 | chorismate => prephenate | cytoplasm | 5.4.99.5 | Q88M06_PSEPK | -
REB98E4CB | chorismate + L-glutamine => H(+) + anthranilate + pyruvate + L-glutamate | cytoplasm | 4.1.3.27 | Q88QR8_PSEPK and Q88QS1_PSEPK | -
R1D0E6BA2 | H(+) + pyruvate + D-glyceraldehyde 3-phosphate => CO2 + 1-deoxy-D-xylulose 5-phosphate | cytoplasm | 2.2.1.7 | DXS_PSEPK | -
R44EABFA5 | H(+) + NADPH + 1-deoxy-D-xylulose 5-phosphate => 2-C-methyl-D-erythritol 4-phosphate + NADP(+) | cytoplasm | 1.1.1.267 | DXR_PSEPK | -
RA5E05149 | H(+) + 2-C-methyl-D-erythritol 4-phosphate + CTP => diphosphate + 4-CDP-2-C-methyl-D-erythritol | cytoplasm | 2.7.7.60 | ISPD_PSEPK | -
R6DC5ED65 | 4-CDP-2-C-methyl-D-erythritol + ATP => H(+) + 4-CDP-2-C-methyl-D-erythritol 2-phosphate + ADP | cytoplasm | 2.7.1.148 | ISPE_PSEPK | -
R870CDBC7 | 4-CDP-2-C-methyl-D-erythritol 2-phosphate => 2-C-methyl-D-erythritol 2,4-cyclic diphosphate + CMP | cytoplasm | 4.6.1.12 | ISPF_PSEPK | -
R66AD227F | H(+) + 2-oxobutanoate + pyruvate => (S)-2-hydroxy-2-ethyl-3-oxobutanoate + CO2 | cytoplasm | 2.2.1.6 | Q88DY8_PSEPK and Q88DY9_PSEPK | -
R6F8DFDA3 | H(+) + 2 pyruvate => (2S)-2-acetolactate + CO2 | cytoplasm | 2.2.1.6 | Q88DY8_PSEPK and Q88DY9_PSEPK | -
RB9D38C7E | ATP + L-glutamate + tRNA(Glu) => diphosphate + AMP + Glu-tRNA(Glu) | cytoplasm | 6.1.1.17, 6.1.1.24 | SYE_PSEPK | -
R1D4F4F2 | H(+) + NADPH + Glu-tRNA(Glu) => (S)-4-amino-5-oxopentanoate + NADP(+) + tRNA(Glu) | cytoplasm | 1.2.1.70 | HEM1_PSEPK | -
R8B9B0F03 | (S)-4-amino-5-oxopentanoate => 5-aminolevulinate | cytoplasm | 5.4.3.8 | GSA_PSEPK | -
RBC32739D | 2 5-aminolevulinate => H(+) + 2 H2O + porphobilinogen | cytoplasm | 4.2.1.24 | Q88HN1_PSEPK or Q88IT6_PSEPK | -
R1F7067FD | H2O + 4 porphobilinogen => 4 NH4(+) + preuroporphyrinogen(8-) | cytoplasm | 2.5.1.61, 4.3.1.8 | HEM3_PSEPK | -
R40D1D1F | preuroporphyrinogen(8-) => H2O + uroporphyrinogen III | cytoplasm | 4.2.1.75 | Q88RE4_PSEPK | -
R4799A1CC | 4 H(+) + uroporphyrinogen III => 4 CO2 + coproporphyrinogen III | cytoplasm | 4.1.1.37 | DCUP_PSEPK | -
RE7CA1416 | 2 H(+) + O2 + coproporphyrinogen III => 2 CO2 + 2 H2O + protoporphyrinogen IX | cytoplasm | 1.3.3.3 | HEM6_PSEPK | -
RC8DE5C28 | acetyl-CoA + L-glutamate => H(+) + CoA + N-acetyl-L-glutamate(2-) | cytoplasm | 2.3.1.1 | ARGA_PSEPK or ARGJ_PSEPK | -
RE6ED2E76 | ATP + N-acetyl-L-glutamate(2-) => N-acetyl-L-gamma-glutamyl phosphate(3-) + ADP | cytoplasm | 2.7.2.8 | ARGB_PSEPK | -
RD462190A | 3-(imidazol-4-yl)-2-oxopropyl phosphate + L-glutamate <=> L-histidinol phosphate + 2-oxoglutarate | cytoplasm | 2.6.1.9 | HIS8_PSEPK | -
RF3AF94EC | L-histidinol phosphate + H2O => L-histidinol + phosphate | cytoplasm | 3.1.3.15 | GMHBB_PSEPK | -
RAD72B8F3 | H(+) + FAD + sn-glycerol 3-phosphate => FADH2 + dihydroxyacetone phosphate | cytoplasm | 1.1.5.3, 1.1.99.5 | Q88NY0_PSEPK | -
R9FED80B1 | D-glyceraldehyde 3-phosphate <=> dihydroxyacetone phosphate | cytoplasm | 5.3.1.1 | TPIS_PSEPK | -
RE11D7E70 | H2O + N(2)-acetyl-L-ornithine => acetate + L-ornithine | cytoplasm | 3.5.1.14, 3.5.1.16 | Q88CJ5_PSEPK | -
R70ADAFAA | carbamoyl phosphate + L-ornithine <=> H(+) + L-citrulline + phosphate | cytoplasm | 2.1.3.3 | OTCC_PSEPK or OTC_PSEPK | -
R71BD1CCF | L-citrulline + ATP + L-aspartate => H(+) + diphosphate + AMP + 2-(N(omega)-L-arginino)succinate | cytoplasm | 6.3.4.5 | ASSY_PSEPK | -
R5F4CEC96 | L-arginine + fumarate <=> 2-(N(omega)-L-arginino)succinate | cytoplasm | 4.3.2.1 | ARLY_PSEPK | -
RA760988D | H(+) + L-ornithine => putrescine + CO2 | cytoplasm | 4.1.1.17 | Q88PI6_PSEPK | -
RDA15934D | L-ornithine => L-proline + NH4(+) | cytoplasm | 4.3.1.12 | Q88EM3_PSEPK or Q88H32_PSEPK or Q88I12_PSEPK | -
RC4D2F1CF | L-proline + FAD => 1-pyrroline-5-carboxylate + FADH2 | cytoplasm | 1.5.-.-, 1.5.99.8 | Q88D80_PSEPK | -
R75258D52 | 2 H(+) + 1-pyrroline-5-carboxylate + NADPH => L-proline + NADP(+) | cytoplasm | 1.5.1.2 | Q88CT5_PSEPK | -
RF471B1E2 | H(+) + 1-pyrroline-5-carboxylate + H2O <=> L-glutamate 5-semialdehyde | cytoplasm | - | - | -
R632A298A | H(+) + NADH + (2S)-2-isopropyl-3-oxosuccinate <=> NAD(+) + (2R,3S)-3-isopropylmalate | cytoplasm | 1.1.1.85 | LEU3_PSEPK | -
RCB2E3D7A | 2-isopropylmaleate + H2O <=> (2R,3S)-3-isopropylmalate | cytoplasm | 4.2.1.33 | LEUC_PSEPK and LEUD_PSEPK | -
R65796506_1 | H2O + acetaldehyde + NAD(+) => 2 H(+) + NADH + acetate | cytoplasm | 1.2.1.3, 1.2.1.5 | Q88CC3_PSEPK or Q88H97_PSEPK or Q88JF5_PSEPK or Q88JG9_PSEPK or Q88JR0_PSEPK or Q88QE9_PSEPK | -
R66288949 | IMP + H2O + NAD(+) => H(+) + NADH + XMP | cytoplasm | 1.1.1.205 | Q88P22_PSEPK | -
RE502D1FD | H2O + XMP => xanthosine + phosphate | cytoplasm | 3.1.3.5 | SURE_PSEPK | -
R95BAE1CE | H(+) + NADH + 3-phospho-D-glyceroyl phosphate <=> D-glyceraldehyde 3-phosphate + NAD(+) + phosphate | cytoplasm | 1.2.1.12, 1.2.1.59 | Q88P44_PSEPK | -
R166F3A71 | indole + D-glyceraldehyde 3-phosphate <=> (1S,2R)-1-C-(indol-3-yl)glycerol 3-phosphate | cytoplasm | 4.1.2.8, 4.2.1.20 | TRPA_PSEPK | -
R9A20F05E | H(+) + NADH + L-aspartate 4-semialdehyde <=> L-homoserine + NAD(+) | cytoplasm | 1.1.1.3 | Q88MU8_PSEPK | -
RE3CAD578 | ATP + L-homoserine => H(+) + O-phosphonato-L-homoserine(2-) + ADP | cytoplasm | 2.7.1.39 | Q88RK8_PSEPK | -
RF3AD9ECA | O-phosphonato-L-homoserine(2-) + H2O => L-threonine + phosphate | cytoplasm | 4.2.3.1 | Q88MU7_PSEPK | -
R32A68C5A | L-threonine => NH4(+) + 2-oxobutanoate | cytoplasm | 4.3.1.19 | Q88CN1_PSEPK or Q88HB4_PSEPK | -
R7440BED0 | H(+) + NADH + acetaldehyde => ethanol + NAD(+) | cytoplasm | 1.1.1.1, 1.1.1.71 | Q88G86_PSEPK | -
R43732CB3_2 | CoA + acetoacetyl-CoA <=> 2 acetyl-CoA | cytoplasm | 2.3.1.9 | Q88L84_PSEPK | -
RA6731F75 | H2O + acetyl-CoA + 3-methyl-2-oxobutanoate => H(+) + CoA + (2S)-2-isopropylmalate | cytoplasm | 2.3.3.13 | LEU1_PSEPK | -
RE4B00DB4 | 2-isopropylmaleate + H2O <=> (2S)-2-isopropylmalate | cytoplasm | 4.2.1.33 | LEUC_PSEPK and LEUD_PSEPK | -
R742C559C | H(+) + NADPH + 2-dehydropantoate => NADP(+) + (R)-pantoate | cytoplasm | 1.1.1.169 | Q88IK1_PSEPK or Q88KG5_PSEPK or Q88N64_PSEPK | -
R471967E1 | beta-alanine + ATP + (R)-pantoate => H(+) + diphosphate + AMP + (R)-pantothenate | cytoplasm | 6.3.2.1 | PANC_PSEPK | -
R28766662 | AMP + ATP <=> 2 ADP | cytoplasm | 2.7.4.3 | KAD_PSEPK | -
R31E83768 | CoA + ATP + trans-caffeate => diphosphate + AMP + caffeoyl-CoA | cytoplasm | 6.2.1.12 | Q88HK0_PSEPK | -
R38D3B430 | (2R,3R)-2,3-dihydroxy-3-methylpentanoate => H2O + (S)-3-methyl-2-oxopentanoate | cytoplasm | 4.2.1.9 | ILVD_PSEPK | -
R40B289AD | H2O + XMP => xanthosine + phosphate | periplasmic space | 3.1.3.5 | Q88N04_PSEPK | -
R43732CB3_1 | CoA + acetoacetyl-CoA => 2 acetyl-CoA | cytoplasm | 2.3.1.9 | FADA_PSEPK or Q88KS4_PSEPK | -
R4D22A370 | dimethylallyl diphosphate <=> isopentenyl diphosphate | cytoplasm | 5.3.3.2 | Q88QC9_PSEPK | -
R4E5FD3D5 | (2E)-geranyl diphosphate + isopentenyl diphosphate => diphosphate + (2E,6E)-farnesyl diphosphate | cytoplasm | 2.5.1.10 | Q88QG6_PSEPK | -
RC7C6E827 | H2O + heme b + (2E,6E)-farnesyl diphosphate => diphosphate + ferroheme o | cytoplasm | 2.5.1.- | CYOE1_PSEPK or CYOE2_PSEPK | -
RBCEFD4FC | dimethylallyl diphosphate + isopentenyl diphosphate => (2E)-geranyl diphosphate + diphosphate | cytoplasm | 2.5.1.1 | Q88QG6_PSEPK | -
R4ED37718 | D-glycerate + ATP => H(+) + 3-phospho-D-glycerate + ADP | cytoplasm | 2.7.1.31 | Q88I24_PSEPK | -
R435A649E | 3-phospho-D-glycerate <=> 2-phospho-D-glycerate | cytoplasm | 5.4.2.1, 5.4.2.11, 5.4.2.12 | GPMI_PSEPK | -
RD3DAA704 | 2-phospho-D-glycerate <=> H2O + phosphoenolpyruvate | cytoplasm | 4.2.1.11 | ENO_PSEPK | -
R2FC64CE2 | H2O + D-erythrose 4-phosphate + phosphoenolpyruvate => 7-phospho-2-dehydro-3-deoxy-D-arabino-heptonate + phosphate | cytoplasm | 2.5.1.54 | Q88IB9_PSEPK or Q88KG6_PSEPK | -
R9D1B4549 | 7-phospho-2-dehydro-3-deoxy-D-arabino-heptonate => 3-dehydroquinate + phosphate | cytoplasm | 4.2.3.4 | AROB_PSEPK | -
RA273BC1A | H2O + 3-dehydroshikimate <=> 3-dehydroquinate | cytoplasm | 4.2.1.10 | AROQ1_PSEPK or AROQ2_PSEPK or Q88IJ6_PSEPK | -
RC978DBA | H(+) + ADP + phosphoenolpyruvate => pyruvate + ATP | cytoplasm | 2.7.1.40 | Q88EZ9_PSEPK or Q88N54_PSEPK | -
RFDE90BF1 | 3-phospho-D-glycerate + ATP <=> 3-phospho-D-glyceroyl phosphate + ADP | cytoplasm | 2.7.2.3 | PGK_PSEPK | -
R555233E0 | 1-(5-phospho-beta-D-ribosyl)-ATP + H2O => H(+) + diphosphate + 1-(5-phospho-beta-D-ribosyl)-5'-AMP | cytoplasm | 3.6.1.31 | HIS2_PSEPK | -
R2A242E9B | 1-(5-phospho-beta-D-ribosyl)-5'-AMP + H2O => 1-(5-phospho-beta-D-ribosyl)-5-[(5-phospho-beta-D-ribosylamino)methylideneamino]imidazole-4-carboxamide | cytoplasm | 3.5.4.19 | HIS3_PSEPK | -
R23B5E05B | 1-(5-phospho-beta-D-ribosyl)-5-[(5-phospho-beta-D-ribosylamino)methylideneamino]imidazole-4-carboxamide => 5-[(5-phospho-1-deoxy-D-ribulos-1-ylimino)methylamino]-1-(5-phospho-beta-D-ribosyl)imidazole-4-carboxamide | cytoplasm | 5.3.1.16 | HIS4_PSEPK | -
R5B92E7BD | 5-[(5-phospho-1-deoxy-D-ribulos-1-ylimino)methylamino]-1-(5-phospho-beta-D-ribosyl)imidazole-4-carboxamide + L-glutamine => H(+) + D-erythro-1-(imidazol-4-yl)glycerol 3-phosphate + 5-amino-1-(5-phospho-D-ribosyl)imidazole-4-carboxamide + L-glutamate | cytoplasm | 2.4.2.-, 4.1.3.- | HIS5_PSEPK and HIS6_PSEPK | -
R95E42B97 | D-erythro-1-(imidazol-4-yl)glycerol 3-phosphate => 3-(imidazol-4-yl)-2-oxopropyl phosphate + H2O | cytoplasm | 4.2.1.19 | HIS7_PSEPK | -
R93B51B78 | 5-amino-1-(5-phospho-D-ribosyl)imidazole-4-carboxamide + fumarate <=> (2S)-2-[5-amino-1-(5-phospho-beta-D-ribosyl)imidazole-4-carboxamido]succinate | cytoplasm | 4.3.2.2 | Q88FR7_PSEPK | -
R2FD92936 | 2 H(+) + (2S)-2-[5-amino-1-(5-phospho-beta-D-ribosyl)imidazole-4-carboxamido]succinate + ADP + phosphate <=> ATP + L-aspartate + 5-amino-1-(5-phospho-D-ribosyl)imidazole-4-carboxylate | cytoplasm | 6.3.2.6 | PUR7_PSEPK | -
R1F73F81 | ATP + L-aspartate => 4-phospho-L-aspartate + ADP | cytoplasm | 2.7.2.4 | AK_PSEPK | -
RBA7B9632 | H(+) + 4-phospho-L-aspartate + NADPH => L-aspartate 4-semialdehyde + NADP(+) + phosphate | cytoplasm | 1.2.1.11 | Q88LE4_PSEPK | -
R8C012C2B | H2O + ATP + L-glutamine + L-aspartate => H(+) + diphosphate + AMP + L-asparagine + L-glutamate | cytoplasm | 6.3.5.4 | Q88M25_PSEPK | -
R3DEA5779 | L-asparagine + H2O => NH4(+) + L-aspartate | cytoplasm | 3.5.1.1, 3.5.1.38, 3.5.5.4 | Q88QJ6_PSEPK | -
R56C031C8 | H(+) + 1-(2-carboxyphenylamino)-1-deoxy-D-ribulose 5-phosphate => CO2 + H2O + (1S,2R)-1-C-(indol-3-yl)glycerol 3-phosphate | cytoplasm | 4.1.1.48 | TRPC_PSEPK | -
R59690FF8 | H2O + L-arginine => NH4(+) + L-citrulline | cytoplasm | 3.5.3.6 | ARCA_PSEPK | -
R5B09D07F | (2R)-2,3-dihydroxy-3-methylbutanoate => H2O + 3-methyl-2-oxobutanoate | cytoplasm | 4.2.1.9 | ILVD_PSEPK | -
R675ED909 | H(+) + H2O + L-1-piperideine-6-carboxylate <=> (S)-2-amino-6-oxohexanoate | cytoplasm | 1.2.1.31, 1.4.1.18 | - | -
R6D599001 | CoA + ATP + trans-4-coumarate => diphosphate + AMP + 4-coumaroyl-CoA | cytoplasm | 6.2.1.12 | Q88HK0_PSEPK | -
R7177CB18 | meso-2,6-diaminopimelate <=> LL-2,6-diaminopimelate | cytoplasm | 5.1.1.7 | DAPF_PSEPK or Q88GD4_PSEPK | -
R72045B55 | glycolate + O2 => H2O2 + glyoxylate | cytoplasm | 1.1.3.15 | Q88GH6_PSEPK and Q88GH7_PSEPK and Q88GH8_PSEPK | -
R83963088 | H(+) + L-gamma-glutamyl phosphate(2-) + NADPH => L-glutamate 5-semialdehyde + NADP(+) + phosphate | cytoplasm | 1.2.1.41 | PROA_PSEPK | -
R86643700 | 3-dehydroshikimate => H2O + 3,4-dihydroxybenzoate | cytoplasm | 4.2.1.118 | Q88JU3_PSEPK | -
R8F26F3B4 | H(+) + (2S)-2-isopropyl-3-oxosuccinate => CO2 + 4-methyl-2-oxopentanoate | cytoplasm | 1.1.1.85 | - | -
R9FFE521C | CoA + ATP + ferulate => diphosphate + AMP + feruloyl-CoA | cytoplasm | 6.2.1.12, 6.2.1.34 | Q88HK0_PSEPK | -
RA0B9C5E6 | O-acetyl-L-serine + hydrogen sulfide => acetate + L-cysteine | cytoplasm | 2.5.1.47, 2.5.1.65 | Q88E95_PSEPK or Q88MC0_PSEPK | -
RD23C2F74 | L-cysteine + O-succinyl-L-homoserine => H(+) + succinate + L-cystathionine | cytoplasm | 2.5.1.48 | Q88E72_PSEPK or Q88Q39_PSEPK | -
RD3FD3578 | H2O + L-cystathionine => homocysteine zwitterion + NH4(+) + pyruvate | cytoplasm | 4.4.1.8 | - | -
RA50435 | H(+) + 5-amino-6-(5-phospho-D-ribosylamino)uracil + NADPH => 5-amino-6-(5-phospho-D-ribitylamino)uracil + NADP(+) | cytoplasm | 1.1.1.193 | Q88QH9_PSEPK | -
R304892D8 | 5-amino-6-(5-phospho-D-ribitylamino)uracil + H2O => 5-amino-6-(D-ribitylamino)uracil + phosphate | cytoplasm | 3.1.3.-, 3.1.3.104 | ACEK_PSEPK | -
RA7908584 | 4 H(+) + uroporphyrinogen I => 4 CO2 + coproporphyrinogen I | cytoplasm | 4.1.1.37 | DCUP_PSEPK | -
RB17E351B | ATP + D-gluconate => H(+) + 6-phospho-D-gluconate + ADP | cytoplasm | 2.7.1.12 | Q88HE4_PSEPK | -
RC794E782 | H2O + 2-methylbut-2-enoyl-CoA => (2S,3S)-3-hydroxy-2-methylbutanoyl-CoA | cytoplasm | 4.2.1.17 | - | -
RCD80E8EB | Fe(2+) + protoporphyrin IX => 2 H(+) + heme b | cytoplasm | 4.99.1.1 | HEMH_PSEPK | -
RD9A71B34 | CoA + 2-methyl-3-oxobutanoyl-CoA => acetyl-CoA + propanoyl-CoA | cytoplasm | 2.3.1.16, 2.3.1.9 | - | -
RF617B30E | H(+) + meso-2,6-diaminopimelate => CO2 + L-lysine | cytoplasm | 4.1.1.20 | Q88CF4_PSEPK or Q88L58_PSEPK | -
RC856C6A | H(+) + L-lysine => CO2 + cadaverine | cytoplasm | 4.1.1.18 | - | -
RFB293AAE | 2 H2O2 => 2 H2O + O2 | cytoplasm | 1.11.1.21, 1.11.1.6 | Q88IW2_PSEPK or Q88QK9_PSEPK or Q88RL4_PSEPK | -